NAD Metabolism in an organism or community that the file does not name
Subsystem of SRR9220398.asm1 (Gibbons-Lab/2021_microbiome_course_data), a genome-scale metabolic model of an organism or community that the file does not name. It holds 3 reactions and 4 genes.
The model file names no subsystems; reactions are grouped by the subsystem or pathway that their identifiers have in BiGG, VMH, KEGG or MetaCyc, so a group may be only a fragment of its pathway.

1. Nicotinate-mononucleotide adenylyltransferase, EC 6.3.5.1
   ATP + Deamino-NAD+ + L-Glutamine + H2O → AMP + L-Glutamate + H+ + Nicotinamide adenine dinucleotide + Diphosphate  (cytosol)
   Genes: k141_65_1 or k141_78_10
   Rhea 24384, 24385; KEGG R00257; MetaNetX MNXR97678

2. Purine nucleoside phosphorylase, EC 2.4.2.1
   Phosphate + N Ribosylnicotinamide ⇌ H+ + Nicotinamide + Alpha-D-Ribose 1-phosphate  (cytosol)
   Genes: k141_71_14 or k141_71_15
   KEGG R02294; MetaNetX MNXR103048

3. Nucleotide phosphatase, EC 2.4.2.1
   H+ + Nicotinate + Alpha-D-Ribose 1-phosphate → Nicotinate D-ribonucleoside + Phosphate  (cytosol)
   Genes: k141_71_15
   KEGG R02295; MetaNetX MNXR102011